A KEGG organism pathway
Organism: Pseudomonas anuradhapurensis (Prokaryotes > Bacteria > other Gammaproteobacteria > Pseudomonas) (part 1 of 2)
Genes are placed on KEGG's reference pathway by orthology. The organism may not use every step.

## Reaction sequence 1
Step 1: beta-D-Glucose 6-phosphate <=> D-Glucono-1,5-lactone 6-phosphate. beta-D-Glucose 6-phosphate + NADP+ <=> D-Glucono-1,5-lactone 6-phosphate + NADPH + H+ (R02736, EC 1.1.1.363, 1.1.1.49). Catalysed by glucose-6-phosphate 1-dehydrogenase: zwf (HU763_005140), zwf (HU763_015550), zwf (HU763_024340). Alternatively: beta-D-Glucose 6-phosphate + NAD+ <=> D-Glucono-1,5-lactone 6-phosphate + NADH + H+ (R10907, EC 1.1.1.363). Catalysed by glucose-6-phosphate 1-dehydrogenase: zwf.
Step 2: D-Glucono-1,5-lactone 6-phosphate <=> 6-Phospho-D-gluconate. D-Glucono-1,5-lactone 6-phosphate + H2O <=> 6-Phospho-D-gluconate (R02035, EC 3.1.1.31). Catalysed by 6-phosphogluconolactonase: pgl (HU763_005145).
Step 3: 6-Phospho-D-gluconate <=> D-Ribulose 5-phosphate. 6-Phospho-D-gluconate + NADP+ <=> D-Ribulose 5-phosphate + CO2 + NADPH + H+ (R01528, EC 1.1.1.44). Catalysed by 6-phosphogluconate dehydrogenase: gnd (HU763_015555). Alternatively: 6-Phospho-D-gluconate + NAD+ <=> D-Ribulose 5-phosphate + CO2 + NADH + H+ (R10221, EC 1.1.1.343). Catalysed by 6-phosphogluconate dehydrogenase: gnd.
Step 4: D-Ribulose 5-phosphate <=> D-Xylulose 5-phosphate (R01529, EC 5.1.3.1). Catalysed by ribulose-phosphate 3-epimerase: rpe (HU763_002015).
Step 5: From the product of step 3: D-Ribulose 5-phosphate <=> D-Ribose 5-phosphate. D-Ribose 5-phosphate <=> D-Ribulose 5-phosphate (R01056, EC 5.3.1.6). Catalysed by ribose 5-phosphate isomerase A: rpiA (HU763_023295).
Step 6: D-Ribose 5-phosphate + D-Xylulose 5-phosphate <=> Sedoheptulose 7-phosphate + D-Glyceraldehyde 3-phosphate. Sedoheptulose 7-phosphate + D-Glyceraldehyde 3-phosphate <=> D-Ribose 5-phosphate + D-Xylulose 5-phosphate (R01641, EC 2.2.1.1). Catalysed by transketolase: HU763_015705, HU763_015710, tkt (HU763_022250).
Step 7: Sedoheptulose 7-phosphate + D-Glyceraldehyde 3-phosphate <=> D-Erythrose 4-phosphate + D-Fructose 6-phosphate (R08575, EC 2.2.1.2). Catalysed by transaldolase: tal (HU763_008825).
Step 8: D-Erythrose 4-phosphate + D-Xylulose 5-phosphate <=> D-Fructose 6-phosphate + D-Glyceraldehyde 3-phosphate. D-Fructose 6-phosphate + D-Glyceraldehyde 3-phosphate <=> D-Erythrose 4-phosphate + D-Xylulose 5-phosphate (R01067, EC 2.2.1.1). Catalysed by transketolase: HU763_015705, HU763_015710, tkt.
Step 9: D-Fructose 6-phosphate <=> alpha-D-Glucose 6-phosphate. alpha-D-Glucose 6-phosphate <=> D-Fructose 6-phosphate (R13199, EC 5.3.1.9). Catalysed by glucose-6-phosphate isomerase: pgi (HU763_021005).
Step 10: alpha-D-Glucose 6-phosphate <=> beta-D-Glucose 6-phosphate (R02739, EC 5.1.3.15, 5.3.1.9). Catalysed by glucose-6-phosphate 1-epimerase: HU763_024245; glucose-6-phosphate isomerase: pgi.

## Reaction sequence 2
Step 1: L-Lysine <=> 5-Aminopentanamide. L-Lysine + Oxygen <=> 5-Aminopentanamide + CO2 + H2O (R00449, EC 1.13.12.2). Catalysed by lysine 2-monooxygenase: HU763_001780.
Step 2: 5-Aminopentanamide <=> 5-Aminopentanoate. 5-Aminopentanamide + H2O <=> 5-Aminopentanoate + Ammonia (R02273, EC 3.5.1.30). Catalysed by 5-aminopentanamidase: HU763_001775.
Step 3: 5-Aminopentanoate <=> 5-Oxopentanoate. 5-Aminopentanoate + 2-Oxoglutarate <=> 5-Oxopentanoate + L-Glutamate (R02274, EC 2.6.1.48). Catalysed by 5-aminovalerate/4-aminobutyrate aminotransferase: gabT (HU763_000970).
Step 4: 5-Oxopentanoate <=> Glutarate. 5-Oxopentanoate + NAD+ + H2O <=> Glutarate + NADH + H+ (R02401, EC 1.2.1.20). Catalysed by succinate-semialdehyde dehydrogenase / glutarate-semialdehyde dehydrogenase: gabD (HU763_000965).
Step 5: Glutarate + 2-Oxoglutarate <=> (S)-2-Hydroxyglutarate + Succinate. Glutarate + 2-Oxoglutarate + Oxygen <=> (S)-2-Hydroxyglutarate + Succinate + CO2 (R12216, EC 1.14.11.64). Catalysed by glutarate dioxygenase: csiD (HU763_011575).
Step 6: (S)-2-Hydroxyglutarate <=> 2-Oxoglutarate. (S)-2-Hydroxyglutarate + Quinone <=> 2-Oxoglutarate + Hydroquinone (R12217, EC 1.1.5.13). Catalysed by (S)-2-hydroxyglutarate dehydrogenase: lhgO (HU763_011580).
Step 7: From the product of step 4: Glutarate <=> Glutaryl-CoA. Glutarate + Succinyl-CoA <=> Glutaryl-CoA + Succinate (R13035, EC 2.8.3.-). Catalysed by glutaryl-CoA transferase: HU763_000610.
Step 8: Glutaryl-CoA <=> Crotonoyl-CoA. Glutaryl-CoA + Electron-transferring flavoprotein <=> Crotonoyl-CoA + Reduced electron-transferring flavoprotein + CO2 (R02488, EC 1.3.8.6). Catalysed by glutaryl-CoA dehydrogenase: HU763_000605.
Step 9: Crotonoyl-CoA <=> (S)-3-Hydroxybutanoyl-CoA. (S)-3-Hydroxybutanoyl-CoA <=> Crotonoyl-CoA + H2O (R03026, EC 4.2.1.17). Catalysed by enoyl-CoA hydratase: HU763_009120, HU763_012610; 3-hydroxyacyl-CoA dehydrogenase / enoyl-CoA hydratase / 3-hydroxybutyryl-CoA epimerase / enoyl-CoA isomerase: fadB (HU763_008665).
Step 10: (S)-3-Hydroxybutanoyl-CoA <=> Acetoacetyl-CoA. (S)-3-Hydroxybutanoyl-CoA + NAD+ <=> Acetoacetyl-CoA + NADH + H+ (R01975, EC 1.1.1.35). Catalysed by 3-hydroxyacyl-CoA dehydrogenase / enoyl-CoA hydratase / 3-hydroxybutyryl-CoA epimerase / enoyl-CoA isomerase: fadB.
Step 11: Acetoacetyl-CoA <=> Acetyl-CoA. 2 Acetyl-CoA <=> CoA + Acetoacetyl-CoA (R00238, EC 2.3.1.16, 2.3.1.9). Catalysed by acetyl-CoA C-acetyltransferase: HU763_003060, HU763_009110, HU763_010435, HU763_020625; acetyl-CoA acyltransferase: fadA (HU763_008670).

## Reaction sequence 3 (genes listed for only part of it)
Step 1: L-Lysine <=> D-Lysine (R00460, EC 5.1.1.10). Catalysed by amino-acid racemase: alr (HU763_004370), alr (HU763_010535).
Step 2: D-Lysine <=> 6-Amino-2-oxohexanoate (R13034). Catalysed by D-lysine oxidase: HU763_013495.
Step 3: 6-Amino-2-oxohexanoate => Delta1-Piperideine-2-carboxylate. 6-Amino-2-oxohexanoate <=> Delta1-Piperideine-2-carboxylate + H2O (R04175). Non-enzymatic.
Step 4: Delta1-Piperideine-2-carboxylate <=> L-Pipecolate. L-Pipecolate + NADP+ <=> Delta1-Piperideine-2-carboxylate + NADPH + H+ (R02203, EC 1.5.1.21). Catalysed by delta1-piperideine-2-carboxylate reductase: HU763_013470.
Step 5: L-Pipecolate <=> (S)-2,3,4,5-Tetrahydropyridine-2-carboxylate. (S)-2,3,4,5-Tetrahydropyridine-2-carboxylate <=> L-Pipecolate (R08414). Catalysed by L-pipecolate oxidase: HU763_023870.
Step 6: (S)-2,3,4,5-Tetrahydropyridine-2-carboxylate => L-2-Aminoadipate 6-semialdehyde. Reaction R02317. No gene is listed for this step.
Step 7: L-2-Aminoadipate 6-semialdehyde <=> L-2-Aminoadipate (R13037). Catalysed by L-aminoadipate-semialdehyde dehydrogenase: HU763_023875.
Step 8: L-2-Aminoadipate <=> 2-Oxoadipate. L-2-Aminoadipate + 2-Oxoglutarate <=> 2-Oxoadipate + L-Glutamate (R01939, EC 2.6.1.39). Catalysed by 2-aminoadipate transaminase: HU763_015855.
Step 9: 2-Oxoadipate <=> (R)-2-Hydroxyglutarate. 2-Oxoadipate + Oxygen <=> (R)-2-Hydroxyglutarate + CO2 (R13011, EC 1.13.11.93). Catalysed by 2-oxoadipate dioxygenase/decarboxylase: HU763_023885.
Step 10: (R)-2-Hydroxyglutarate <=> 2-Oxoglutarate (R13036, EC 1.1.-.-). Catalysed by (R)-2-hydroxyglutarate dehydrogenase: HU763_017420.
Step 11: 2-Oxoglutarate <=> Succinate. Reaction R12216 (csiD), as in step 5 of reaction sequence 2.

## Reaction sequence 4
Step 1: Benzoate <=> (1R,6S)-1,6-Dihydroxycyclohexa-2,4-diene-1-carboxylate. Benzoate + NADH + H+ + Oxygen <=> (1R,6S)-1,6-Dihydroxycyclohexa-2,4-diene-1-carboxylate + NAD+ (R05621, EC 1.14.12.10). Catalysed by benzoate/toluate 1,2-dioxygenase subunit alpha: benA (HU763_012280); benzoate/toluate 1,2-dioxygenase subunit beta: benB (HU763_012285); benzoate/toluate 1,2-dioxygenase reductase component: HU763_012290.
Step 2: (1R,6S)-1,6-Dihydroxycyclohexa-2,4-diene-1-carboxylate <=> Catechol. (1R,6S)-1,6-Dihydroxycyclohexa-2,4-diene-1-carboxylate + NAD+ <=> Catechol + NADH + CO2 + H+ (R00813, EC 1.3.1.25). Catalysed by dihydroxycyclohexadiene carboxylate dehydrogenase: HU763_012295.
Step 3: New starting compound: Toluate <=> cis-1,2-Dihydroxy-4-methylcyclohexa-3,5-diene-1-carboxylate. Toluate + Oxygen + NADH + H+ <=> cis-1,2-Dihydroxy-4-methylcyclohexa-3,5-diene-1-carboxylate + NAD+ (R05290, EC 1.14.12.-). Catalysed by benzoate/toluate 1,2-dioxygenase subunit alpha: benA; benzoate/toluate 1,2-dioxygenase subunit beta: benB; benzoate/toluate 1,2-dioxygenase reductase component: HU763_012290.
Step 4: cis-1,2-Dihydroxy-4-methylcyclohexa-3,5-diene-1-carboxylate <=> 4-Methylcatechol. cis-1,2-Dihydroxy-4-methylcyclohexa-3,5-diene-1-carboxylate + NAD+ <=> 4-Methylcatechol + CO2 + NADH + H+ (R05292, EC 1.3.1.67). Catalysed by dihydroxycyclohexadiene carboxylate dehydrogenase: HU763_012295.
Step 5: New starting compound: o-Toluate <=> 1,2-Dihydroxy-6-methylcyclohexa-3,5-dienecarboxylate. o-Toluate + Oxygen + NADH + H+ <=> 1,2-Dihydroxy-6-methylcyclohexa-3,5-dienecarboxylate + NAD+ (R05428, EC 1.14.12.-). Catalysed by benzoate/toluate 1,2-dioxygenase subunit alpha: benA; benzoate/toluate 1,2-dioxygenase subunit beta: benB; benzoate/toluate 1,2-dioxygenase reductase component: HU763_012290.
Step 6: 1,2-Dihydroxy-6-methylcyclohexa-3,5-dienecarboxylate <=> 2,3-Dihydroxytoluene. 1,2-Dihydroxy-6-methylcyclohexa-3,5-dienecarboxylate + NAD+ <=> 2,3-Dihydroxytoluene + NADH + CO2 + H+ (R05314, EC 1.3.1.68). Catalysed by dihydroxycyclohexadiene carboxylate dehydrogenase: HU763_012295.
Step 7: New starting compound: m-Methylbenzoate <=> 1,6-Dihydroxy-5-methylcyclohexa-2,4-dienecarboxylate. m-Methylbenzoate + NADH + Oxygen + H+ <=> 1,6-Dihydroxy-5-methylcyclohexa-2,4-dienecarboxylate + NAD+ (R05665, EC 1.14.12.-). Catalysed by benzoate/toluate 1,2-dioxygenase subunit alpha: benA; benzoate/toluate 1,2-dioxygenase subunit beta: benB; benzoate/toluate 1,2-dioxygenase reductase component: HU763_012290.
Step 8: 1,6-Dihydroxy-5-methylcyclohexa-2,4-dienecarboxylate <=> 2,3-Dihydroxytoluene. 1,6-Dihydroxy-5-methylcyclohexa-2,4-dienecarboxylate + NAD+ <=> 2,3-Dihydroxytoluene + CO2 + NADH + H+ (R05309, EC 1.3.1.-). Catalysed by dihydroxycyclohexadiene carboxylate dehydrogenase: HU763_012295.

## Reaction sequence 5
Step 1: Oxaloacetate + Propanoyl-CoA <=> 2-Methylcitrate. 2-Methylcitrate + CoA <=> Propanoyl-CoA + Oxaloacetate + H2O (R00931, EC 2.3.3.5). Catalysed by 2-methylcitrate synthase: prpC (HU763_009580).
Step 2: 2-Methylcitrate <=> 2-Methyl-trans-aconitate. 2-Methylcitrate <=> 2-Methyl-trans-aconitate + H2O (R11263, EC 4.2.1.117). Catalysed by 2-methylcitrate dehydratase (2-methyl-trans-aconitate forming): acnD (HU763_009585).
Step 3: 2-Methyl-trans-aconitate <=> (Z)-But-2-ene-1,2,3-tricarboxylate (R11264, EC 5.3.3.-). Catalysed by 2-methylaconitate isomerase: prpF (HU763_009590).
* Alternative to steps 2-3: 2-Methylcitrate <=> (Z)-But-2-ene-1,2,3-tricarboxylate. 2-Methylcitrate <=> (Z)-But-2-ene-1,2,3-tricarboxylate + H2O (R04424, EC 4.2.1.79). Catalysed by 2-methylcitrate dehydratase: prpD (HU763_009595).
Step 4: (Z)-But-2-ene-1,2,3-tricarboxylate <=> (2S,3R)-3-Hydroxybutane-1,2,3-tricarboxylate. (2S,3R)-3-Hydroxybutane-1,2,3-tricarboxylate <=> (Z)-But-2-ene-1,2,3-tricarboxylate + H2O (R04425, EC 4.2.1.99). Catalysed by aconitate hydratase 2 / 2-methylisocitrate dehydratase: acnB (HU763_009600); aconitate hydratase A / 2-methylisocitrate dehydratase: acnA (HU763_008555).
Step 5: (2S,3R)-3-Hydroxybutane-1,2,3-tricarboxylate <=> Succinate. (2S,3R)-3-Hydroxybutane-1,2,3-tricarboxylate <=> Pyruvate + Succinate (R00409, EC 4.1.3.30). Catalysed by isocitrate/methylisocitrate lyase: aceA (HU763_015890); methylisocitrate lyase: prpB (HU763_009575).
Step 6: Succinate <=> Fumarate. Quinone + Succinate <=> Hydroquinone + Fumarate (R02164, EC 1.3.5.1). Catalysed by succinate dehydrogenase flavoprotein subunit: sdhA (HU763_016275); succinate dehydrogenase iron-sulfur subunit: HU763_016270; succinate dehydrogenase cytochrome b subunit: sdhC (HU763_016285); succinate dehydrogenase membrane anchor subunit: sdhD (HU763_016280).
Step 7: Fumarate <=> (S)-Malate. (S)-Malate <=> Fumarate + H2O (R01082, EC 4.2.1.2). Catalysed by fumarate hydratase, class I: HU763_019780; fumarate hydratase, class II: HU763_004780, HU763_007010.
Step 8: (S)-Malate <=> Oxaloacetate. (S)-Malate + NAD+ <=> Oxaloacetate + NADH + H+ (R00342, EC 1.1.1.37). Catalysed by malate dehydrogenase: HU763_003465. Alternatively: (S)-Malate + Quinone <=> Oxaloacetate + Hydroquinone (R00361, EC 1.1.5.4). Catalysed by malate dehydrogenase (quinone): mqo (HU763_004000), mqo (HU763_018070).

## Reaction sequence 6
Step 1: beta-D-Glucose 6-phosphate <=> D-Glucono-1,5-lactone 6-phosphate. Reaction R02736 (zwf), as in step 1 of reaction sequence 1.
Step 2: D-Glucono-1,5-lactone 6-phosphate <=> 6-Phospho-D-gluconate. Reaction R02035 (pgl), as in step 2 of reaction sequence 1.
Step 3: 6-Phospho-D-gluconate <=> 2-Dehydro-3-deoxy-6-phospho-D-gluconate. 6-Phospho-D-gluconate <=> 2-Dehydro-3-deoxy-6-phospho-D-gluconate + H2O (R02036, EC 4.2.1.12). Catalysed by phosphogluconate dehydratase: edd (HU763_005080).
Step 4: 2-Dehydro-3-deoxy-6-phospho-D-gluconate <=> D-Glyceraldehyde 3-phosphate + Pyruvate (R05605, EC 4.1.2.14). Catalysed by 2-dehydro-3-deoxyphosphogluconate aldolase / (4S)-4-hydroxy-2-oxoglutarate aldolase: HU763_005150.

## Reaction sequence 7
Step 1: Sulfate <=> Adenylyl sulfate. ATP + Sulfate <=> Diphosphate + Adenylyl sulfate (R00529, EC 2.7.7.4). Catalysed by bifunctional enzyme CysN/CysC: cysN (HU763_020230); sulfate adenylyltransferase subunit 2: cysD (HU763_020235).
Step 2: Adenylyl sulfate <=> 3'-Phosphoadenylyl sulfate. ATP + Adenylyl sulfate <=> ADP + 3'-Phosphoadenylyl sulfate (R00509, EC 2.7.1.25). Catalysed by adenylylsulfate kinase: cysC (HU763_010660); bifunctional enzyme CysN/CysC: cysN.
Step 3: 3'-Phosphoadenylyl sulfate <=> Sulfite. Thioredoxin + 3'-Phosphoadenylyl sulfate <=> Thioredoxin disulfide + Sulfite + Adenosine 3',5'-bisphosphate (R02021, EC 1.8.4.8). Catalysed by phosphoadenosine phosphosulfate reductase: HU763_009545.
Step 4: Sulfite <=> Hydrogen sulfide. Hydrogen sulfide + 3 NADP+ + 3 H2O <=> Sulfite + 3 NADPH + 3 H+ (R00858, EC 1.8.1.2). Catalysed by sulfite reductase (NADPH) flavoprotein alpha-component: HU763_004540, HU763_006480; sulfite reductase (NADPH) hemoprotein beta-component: HU763_009790.

## Reaction sequence 8
Step 1: Catechol <=> cis,cis-Muconate. Catechol + Oxygen <=> cis,cis-Muconate (R00817, EC 1.13.11.1). Catalysed by catechol 1,2-dioxygenase: catA (HU763_012305), catA (HU763_014265).
Step 2: cis,cis-Muconate <=> (S)-5-Oxo-2,5-dihydrofuran-2-acetate (R06989, EC 5.5.1.1). Catalysed by muconate cycloisomerase: HU763_014275.
Step 3: (S)-5-Oxo-2,5-dihydrofuran-2-acetate <=> 2-Oxo-2,3-dihydrofuran-5-acetate (R06990, EC 5.3.3.4). Catalysed by muconolactone D-isomerase: catC (HU763_014270).
Step 4: 2-Oxo-2,3-dihydrofuran-5-acetate <=> 3-Oxoadipate. 2-Oxo-2,3-dihydrofuran-5-acetate + H2O <=> 3-Oxoadipate (R02991, EC 3.1.1.24). Catalysed by 3-oxoadipate enol-lactonase: pcaD (HU763_019670).

## Reaction sequence 9
Step 1: Ectoine <=> N(alpha)-Acetyl-L-2,4-diaminobutyrate. Ectoine + H2O <=> N(alpha)-Acetyl-L-2,4-diaminobutyrate (R09800, EC 3.5.4.44). Catalysed by ectoine hydrolase: doeA (HU763_003780).
Step 2: N(alpha)-Acetyl-L-2,4-diaminobutyrate <=> L-2,4-Diaminobutanoate. N(alpha)-Acetyl-L-2,4-diaminobutyrate + H2O <=> L-2,4-Diaminobutanoate + Acetate (R09801, EC 3.5.1.125). Catalysed by N2-acetyl-L-2,4-diaminobutanoate deacetylase: doeB (HU763_003785).
Step 3: L-2,4-Diaminobutanoate <=> L-Aspartate 4-semialdehyde. L-Glutamate + L-Aspartate 4-semialdehyde <=> 2-Oxoglutarate + L-2,4-Diaminobutanoate (R06977, EC 2.6.1.76). Catalysed by diaminobutyrate-2-oxoglutarate transaminase: HU763_016400; L-2,4-diaminobutyrate transaminase: HU763_003795.
Step 4: L-Aspartate 4-semialdehyde <=> L-Aspartate. L-Aspartate 4-semialdehyde + NAD+ + H2O <=> L-Aspartate + NADH + H+ (R09805, EC 1.2.1.-). Catalysed by aspartate-semialdehyde dehydrogenase: HU763_003790.

## Reaction sequence 10 (genes listed for only part of it)
Step 1: CO2 + D-Ribulose 1,5-bisphosphate <=> 3-Phospho-D-glycerate. Reaction R00024. No gene is listed for this step.
Step 2: 3-Phospho-D-glycerate <=> 3-Phospho-D-glyceroyl phosphate. ATP + 3-Phospho-D-glycerate <=> ADP + 3-Phospho-D-glyceroyl phosphate (R01512, EC 2.7.2.3). Catalysed by phosphoglycerate kinase: HU763_022240.
Step 3: 3-Phospho-D-glyceroyl phosphate <=> D-Glyceraldehyde 3-phosphate. D-Glyceraldehyde 3-phosphate + Orthophosphate + NAD+ <=> 3-Phospho-D-glyceroyl phosphate + NADH + H+ (R01061, EC 1.2.1.12). Catalysed by glyceraldehyde 3-phosphate dehydrogenase (phosphorylating): gap (HU763_005075), HU763_008735.
Step 4: D-Glyceraldehyde 3-phosphate <=> Glycerone phosphate (R01015, EC 5.3.1.1). Catalysed by triosephosphate isomerase (TIM): tpiA (HU763_021090).
Step 5: D-Glyceraldehyde 3-phosphate + Glycerone phosphate <=> D-Fructose 1,6-bisphosphate. D-Fructose 1,6-bisphosphate <=> Glycerone phosphate + D-Glyceraldehyde 3-phosphate (R01068, EC 4.1.2.13). Catalysed by fructose-bisphosphate aldolase, class II: fba (HU763_022225).
Step 6: D-Fructose 1,6-bisphosphate <=> D-Fructose 6-phosphate. D-Fructose 1,6-bisphosphate + H2O <=> D-Fructose 6-phosphate + Orthophosphate (R00762, EC 3.1.3.11). Catalysed by fructose-1,6-bisphosphatase I: HU763_022645.
Step 7: D-Fructose 6-phosphate + D-Glyceraldehyde 3-phosphate <=> D-Erythrose 4-phosphate + D-Xylulose 5-phosphate. Reaction R01067 (HU763_015705, HU763_015710, tkt), as in step 8 of reaction sequence 1.
Step 8: D-Erythrose 4-phosphate + Glycerone phosphate <=> Sedoheptulose 1,7-bisphosphate. Sedoheptulose 1,7-bisphosphate <=> Glycerone phosphate + D-Erythrose 4-phosphate (R01829, EC 4.1.2.13). Catalysed by fructose-bisphosphate aldolase, class II: fba.
Step 9: From the product of step 7: D-Erythrose 4-phosphate + D-Fructose 6-phosphate <=> Sedoheptulose 7-phosphate + D-Glyceraldehyde 3-phosphate. Reaction R08575 (tal), as in step 7 of reaction sequence 1.
Step 10: From the product of step 8: Sedoheptulose 1,7-bisphosphate <=> Sedoheptulose 7-phosphate. Reaction R01845. No gene is listed for this step.
Step 11: Sedoheptulose 7-phosphate + D-Glyceraldehyde 3-phosphate <=> D-Ribose 5-phosphate + D-Xylulose 5-phosphate. Reaction R01641 (HU763_015705, HU763_015710, tkt), as in step 6 of reaction sequence 1.
Step 12: D-Ribose 5-phosphate <=> D-Ribulose 5-phosphate. Reaction R01056 (rpiA), as in step 5 of reaction sequence 1.
Step 13: From the product of step 11: D-Xylulose 5-phosphate <=> D-Ribulose 5-phosphate. Reaction R01529 (rpe), as in step 4 of reaction sequence 1.
Step 14: D-Ribulose 5-phosphate <=> D-Ribulose 1,5-bisphosphate. Reaction R01523. No gene is listed for this step.

## Reaction sequence 11 (genes listed for only part of it)
Step 1: Acetyl-CoA <=> Pyruvate. Reaction R01196 or R10866. No gene is listed for this step.
Step 2: Pyruvate <=> Phosphoenolpyruvate. ATP + Pyruvate + H2O <=> AMP + Phosphoenolpyruvate + Orthophosphate (R00199, EC 2.7.9.2). Catalysed by pyruvate, water dikinase: ppsA (HU763_008395).
Step 3: Phosphoenolpyruvate <=> Oxaloacetate. Orthophosphate + Oxaloacetate <=> H2O + Phosphoenolpyruvate + CO2 (R00345, EC 4.1.1.31). Catalysed by phosphoenolpyruvate carboxylase: ppc (HU763_005660).
* Alternative to steps 2-3: Pyruvate <=> Oxaloacetate. ATP + Pyruvate + HCO3- <=> ADP + Orthophosphate + Oxaloacetate (R00344, EC 6.4.1.1). Catalysed by pyruvate carboxylase subunit A: HU763_024320; pyruvate carboxylase subunit B: oadA (HU763_024315).
Step 4: Oxaloacetate <=> (S)-Malate. Reaction R00342 (HU763_003465), as in step 8 of reaction sequence 5.
Step 5: (S)-Malate <=> Fumarate. Reaction R01082 (HU763_019780, HU763_004780, HU763_007010), as in step 7 of reaction sequence 5.
Step 6: Fumarate <=> Succinate. Reaction R02164 (sdhA, HU763_016270, sdhC, sdhD), as in step 6 of reaction sequence 5.
Step 7: Succinate <=> Succinyl-CoA. ATP + Succinate + CoA <=> ADP + Orthophosphate + Succinyl-CoA (R00405, EC 6.2.1.5). Catalysed by succinyl-CoA synthetase alpha subunit: sucD (HU763_016245); succinyl-CoA synthetase beta subunit: sucC (HU763_016250).
Step 8: Succinyl-CoA <=> 2-Oxoglutarate. Reaction R01197. No gene is listed for this step.
Step 9: 2-Oxoglutarate <=> Isocitrate. Isocitrate + NADP+ <=> 2-Oxoglutarate + CO2 + NADPH + H+ (R00267, EC 1.1.1.42). Catalysed by isocitrate dehydrogenase: icd (HU763_015410), HU763_015415.
Step 10: Isocitrate <=> cis-Aconitate. Isocitrate <=> cis-Aconitate + H2O (R01900, EC 4.2.1.3). Catalysed by aconitate hydratase: acnA; aconitate hydratase 2 / 2-methylisocitrate dehydratase: acnB.
Step 11: cis-Aconitate <=> Citrate. Citrate <=> cis-Aconitate + H2O (R01325, EC 4.2.1.3). Catalysed by aconitate hydratase: acnA; aconitate hydratase 2 / 2-methylisocitrate dehydratase: acnB.
Step 12: Citrate <=> (3S)-Citryl-CoA. Reaction R01322. No gene is listed for this step.
Step 13: (3S)-Citryl-CoA <=> Oxaloacetate + Acetyl-CoA. Reaction R00354. No gene is listed for this step.

## Reaction sequence 12
Step 1: Phenylacetic acid <=> Phenylacetyl-CoA. ATP + Phenylacetic acid + CoA <=> AMP + Diphosphate + Phenylacetyl-CoA (R02539, EC 6.2.1.30). Catalysed by phenylacetate-CoA ligase: paaF (HU763_012585).
Step 2: Phenylacetyl-CoA <=> 2-(1,2-Epoxy-1,2-dihydrophenyl)acetyl-CoA. Phenylacetyl-CoA + Oxygen + NADPH + H+ <=> 2-(1,2-Epoxy-1,2-dihydrophenyl)acetyl-CoA + H2O + NADP+ (R09838, EC 1.14.13.149). Catalysed by ring-1,2-phenylacetyl-CoA epoxidase subunit PaaA: paaA (HU763_012580); ring-1,2-phenylacetyl-CoA epoxidase subunit PaaB: paaB (HU763_012575); ring-1,2-phenylacetyl-CoA epoxidase subunit PaaC: paaC (HU763_012570); ring-1,2-phenylacetyl-CoA epoxidase subunit PaaD: paaJ (HU763_012565); ring-1,2-phenylacetyl-CoA epoxidase subunit PaaE: paaK (HU763_012560).
Step 3: 2-(1,2-Epoxy-1,2-dihydrophenyl)acetyl-CoA <=> 2-Oxepin-2(3H)-ylideneacetyl-CoA (R09837, EC 5.3.3.18). Catalysed by 2-(1,2-epoxy-1,2-dihydrophenyl)acetyl-CoA isomerase: paaG (HU763_012605).
Step 4: 2-Oxepin-2(3H)-ylideneacetyl-CoA <=> 3-Oxo-5,6-dehydrosuberyl-CoA semialdehyde. 2-Oxepin-2(3H)-ylideneacetyl-CoA + H2O <=> 3-Oxo-5,6-dehydrosuberyl-CoA semialdehyde (R09836, EC 3.3.2.12). Catalysed by oxepin-CoA hydrolase / 3-oxo-5,6-dehydrosuberyl-CoA semialdehyde dehydrogenase: paaZ (HU763_012540).
Step 5: 3-Oxo-5,6-dehydrosuberyl-CoA semialdehyde <=> 3-Oxo-5,6-dehydrosuberyl-CoA. 3-Oxo-5,6-dehydrosuberyl-CoA semialdehyde + NADP+ + H2O <=> 3-Oxo-5,6-dehydrosuberyl-CoA + NADPH + H+ (R09820, EC 1.2.1.91). Catalysed by oxepin-CoA hydrolase / 3-oxo-5,6-dehydrosuberyl-CoA semialdehyde dehydrogenase: paaZ.
Step 6: 3-Oxo-5,6-dehydrosuberyl-CoA <=> 5-Carboxy-2-pentenoyl-CoA. 3-Oxo-5,6-dehydrosuberyl-CoA + CoA <=> 5-Carboxy-2-pentenoyl-CoA + Acetyl-CoA (R09839, EC 2.3.1.223). Catalysed by 2-(1,2-epoxy-1,2-dihydrophenyl)acetyl-CoA isomerase: paaG.
Step 7: 5-Carboxy-2-pentenoyl-CoA <=> (3S)-3-Hydroxyadipyl-CoA. 5-Carboxy-2-pentenoyl-CoA + H2O <=> (3S)-3-Hydroxyadipyl-CoA (R06942, EC 4.2.1.17). Catalysed by enoyl-CoA hydratase: HU763_009120, HU763_012610; 3-hydroxyacyl-CoA dehydrogenase / enoyl-CoA hydratase / 3-hydroxybutyryl-CoA epimerase / enoyl-CoA isomerase: fadB.
Step 8: (3S)-3-Hydroxyadipyl-CoA <=> 3-Oxoadipyl-CoA. (3S)-3-Hydroxyadipyl-CoA + NAD+ <=> 3-Oxoadipyl-CoA + NADH + H+ (R06941, EC 1.1.1.157, 1.1.1.35). Catalysed by 3-hydroxybutyryl-CoA dehydrogenase: HU763_010430, paaC (HU763_012600); 3-hydroxyacyl-CoA dehydrogenase / enoyl-CoA hydratase / 3-hydroxybutyryl-CoA epimerase / enoyl-CoA isomerase: fadB.
Step 9: 3-Oxoadipyl-CoA <=> Succinyl-CoA. Succinyl-CoA + Acetyl-CoA <=> CoA + 3-Oxoadipyl-CoA (R00829, EC 2.3.1.16, 2.3.1.174). Catalysed by acetyl-CoA acyltransferase: fadA; 3-oxoadipyl-CoA thiolase: pcaF (HU763_012590), pcaF (HU763_019685).

## Reaction sequence 13 (genes listed for only part of it)
Step 1: Glycine <=> L-Serine. 5,10-Methylenetetrahydrofolate + Glycine + H2O <=> Tetrahydrofolate + L-Serine (R00945, EC 2.1.2.1). Catalysed by glycine hydroxymethyltransferase: HU763_001490, HU763_003530, HU763_022810.
Step 2: L-Serine <=> Hydroxypyruvate. Reaction R00588. No gene is listed for this step.
Step 3: Hydroxypyruvate <=> D-Glycerate. D-Glycerate + NAD+ <=> Hydroxypyruvate + NADH + H+ (R01388, EC 1.1.1.29, 1.1.1.81). Catalysed by glycerate dehydrogenase: HU763_004060; glyoxylate/hydroxypyruvate/2-ketogluconate reductase: HU763_020455.
Step 4: D-Glycerate <=> 2-Phospho-D-glycerate. D-Glycerate + ATP <=> 2-Phospho-D-glycerate + ADP (R08572, EC 2.7.1.165). Catalysed by glycerate 2-kinase: HU763_012340; glycerate 2-kinase: HU763_016715.
Step 5: 2-Phospho-D-glycerate <=> Phosphoenolpyruvate. 2-Phospho-D-glycerate <=> Phosphoenolpyruvate + H2O (R00658, EC 4.2.1.11). Catalysed by enolase 1/2/3: eno (HU763_005930).
Step 6: Phosphoenolpyruvate <=> Oxaloacetate. Reaction R00345 (ppc), as in step 3 of reaction sequence 11.
Step 7: Oxaloacetate <=> (S)-Malate. Reaction R00342 (HU763_003465), as in step 8 of reaction sequence 5.
Step 8: (S)-Malate <=> L-Malyl-CoA. Reaction R01256. No gene is listed for this step.
Step 9: L-Malyl-CoA <=> Glyoxylate. Reaction R00473. No gene is listed for this step.
Step 10: Glyoxylate <=> Glycine. Reaction R00588. No gene is listed for this step.

## Reaction sequence 14 (genes listed for only part of it)
Step 1: L-Aspartate <=> 4-Phospho-L-aspartate. ATP + L-Aspartate <=> ADP + 4-Phospho-L-aspartate (R00480, EC 2.7.2.4). Catalysed by aspartate kinase: HU763_017320.
Step 2: 4-Phospho-L-aspartate <=> L-Aspartate 4-semialdehyde. L-Aspartate 4-semialdehyde + Orthophosphate + NADP+ <=> 4-Phospho-L-aspartate + NADPH + H+ (R02291, EC 1.2.1.11). Catalysed by aspartate-semialdehyde dehydrogenase: asd (HU763_007885).
Step 3: L-Aspartate 4-semialdehyde <=> L-2,4-Diaminobutanoate. Reaction R06977 (HU763_016400, HU763_003795), as in step 3 of reaction sequence 9.
Step 4: L-2,4-Diaminobutanoate <=> N(gamma)-Acetyldiaminobutyrate. Reaction R06978. No gene is listed for this step.
Step 5: N(gamma)-Acetyldiaminobutyrate <=> Ectoine. Reaction R06979. No gene is listed for this step.

## Reaction sequence 15 (genes listed for only part of it)
Step 1: S,S-Dimethyl-beta-propiothetin <=> 3-(Methylthio)propanoate. Reaction R10333. No gene is listed for this step.
Step 2: 3-(Methylthio)propanoate <=> 3-(Methylthio)propanoyl-CoA. ATP + 3-(Methylthio)propanoate + CoA <=> AMP + Diphosphate + 3-(Methylthio)propanoyl-CoA (R10820, EC 6.2.1.44). Catalysed by 3-(methylthio)propionyl---CoA ligase: HU763_013310.
Step 3: 3-(Methylthio)propanoyl-CoA <=> 3-(Methylthio)acryloyl-CoA. 3-(Methylthio)propanoyl-CoA + Acceptor <=> 3-(Methylthio)acryloyl-CoA + Reduced acceptor (R11130, EC 1.3.99.41). Catalysed by 3-(methylsulfanyl)propanoyl-CoA dehydrogenase: HU763_001710, HU763_001720, HU763_011910, HU763_013315.
Step 4: 3-(Methylthio)acryloyl-CoA <=> Methanethiol + Acetaldehyde. Reaction R10936. No gene is listed for this step.

## Further reactions
* Acetyl-CoA <=> Malonyl-CoA. ATP + Acetyl-CoA + HCO3- <=> ADP + Orthophosphate + Malonyl-CoA (R00742, EC 6.4.1.2). Catalysed by acetyl-CoA carboxylase, biotin carboxylase subunit: accC (HU763_002945); acetyl-CoA carboxylase carboxyl transferase subunit alpha: HU763_005910; acetyl-CoA carboxylase carboxyl transferase subunit beta: accD (HU763_007910); acetyl-CoA carboxylase biotin carboxyl carrier protein: accB (HU763_002950).
* 3-Hydroxypropionyl-CoA <=> Propenoyl-CoA. 3-Hydroxypropionyl-CoA <=> Propenoyl-CoA + H2O (R03045, EC 4.2.1.17). Catalysed by enoyl-CoA hydratase: HU763_009120, HU763_012610; 3-hydroxyacyl-CoA dehydrogenase / enoyl-CoA hydratase / 3-hydroxybutyryl-CoA epimerase / enoyl-CoA isomerase: fadB.
* 2-Hydroxymuconate <=> gamma-Oxalocrotonate (R03966, EC 5.3.2.6). Catalysed by 4-oxalocrotonate tautomerase: HU763_013655.
* 2-Hydroxy-5-methyl-cis,cis-muconate <=> 2-Oxo-5-methyl-cis-muconate (R05389, EC 5.3.2.6). Catalysed by 4-oxalocrotonate tautomerase: HU763_013655.
* Oxaloacetate + Acetyl-CoA <=> Citrate. Citrate + CoA <=> Acetyl-CoA + H2O + Oxaloacetate (R00351, EC 2.3.3.1, 2.3.3.5). Catalysed by citrate synthase: gltA (HU763_016290); 2-methylcitrate synthase: prpC.
* Isocitrate <=> Oxalosuccinate. Isocitrate + NADP+ <=> Oxalosuccinate + NADPH + H+ (R01899, EC 1.1.1.42). Catalysed by isocitrate dehydrogenase: icd, HU763_015415.
* Oxalosuccinate <=> 2-Oxoglutarate. Oxalosuccinate <=> 2-Oxoglutarate + CO2 (R00268, EC 1.1.1.42). Catalysed by isocitrate dehydrogenase: icd, HU763_015415.
* 2-Oxoglutarate <=> L-Glutamate. L-Glutamate + NADP+ + H2O <=> 2-Oxoglutarate + Ammonia + NADPH + H+ (R00248, EC 1.4.1.13, 1.4.1.4). Catalysed by glutamate dehydrogenase (NADP+): gdhA (HU763_003550); glutamate synthase (NADPH) large chain: gltB (HU763_022905); glutamate synthase (NADPH) small chain: HU763_022900.
* L-Glutamate <=> L-threo-3-Methylaspartate. L-threo-3-Methylaspartate <=> L-Glutamate (R00262, EC 5.4.99.1). Catalysed by methylaspartate mutase sigma subunit: HU763_000920; methylaspartate mutase epsilon subunit: HU763_000905.
* trans-Cinnamate <=> cis-3-(3-Carboxyethenyl)-3,5-cyclohexadiene-1,2-diol. trans-Cinnamate + Oxygen + NADH + H+ <=> cis-3-(3-Carboxyethenyl)-3,5-cyclohexadiene-1,2-diol + NAD+ (R06783, EC 1.14.12.19). Catalysed by 3-phenylpropionate/trans-cinnamate dioxygenase ferredoxin component: HU763_011870.
* Acetyl phosphate <=> Acetyl-CoA. Acetyl-CoA + Orthophosphate <=> CoA + Acetyl phosphate (R00230, EC 2.3.1.8). Catalysed by phosphate acetyltransferase: pta (HU763_004105).
* Acetate <=> Acetyl-CoA. ATP + Acetate + CoA <=> AMP + Diphosphate + Acetyl-CoA (R00235, EC 6.2.1.1). Catalysed by acetyl-CoA synthetase: HU763_009100, acs (HU763_017390), acs (HU763_021010).
* 10-Formyltetrahydrofolate <=> 5,10-Methenyltetrahydrofolate. 5,10-Methenyltetrahydrofolate + H2O <=> 10-Formyltetrahydrofolate + H+ (R01655, EC 3.5.4.9). Catalysed by methylenetetrahydrofolate dehydrogenase (NADP+) / methenyltetrahydrofolate cyclohydrolase: folD (HU763_009375).
* 5,10-Methenyltetrahydrofolate <=> 5,10-Methylenetetrahydrofolate. 5,10-Methylenetetrahydrofolate + NADP+ <=> 5,10-Methenyltetrahydrofolate + NADPH (R01220, EC 1.5.1.5). Catalysed by methylenetetrahydrofolate dehydrogenase (NADP+) / methenyltetrahydrofolate cyclohydrolase: folD.
* 5,10-Methylenetetrahydrofolate <=> 5-Methyltetrahydrofolate. 5-Methyltetrahydrofolate + NAD+ <=> 5,10-Methylenetetrahydrofolate + NADH + H+ (R07168, EC 1.5.1.54). Catalysed by methylenetetrahydrofolate reductase (NADH): HU763_020635, metF (HU763_022310).
* 5-Aminopentanal <=> 5-Aminopentanoate. 5-Aminopentanal + NAD+ + H2O <=> 5-Aminopentanoate + NADH + H+ (R12215, EC 1.2.1.19). Catalysed by aminobutyraldehyde dehydrogenase: HU763_005545.
* Nicotinate <=> 6-Hydroxynicotinate. Nicotinate + H2O + 2 Ferricytochrome <=> 6-Hydroxynicotinate + 2 Ferrocytochrome + 2 H+ (R09473, EC 1.17.2.1). Catalysed by nicotinate dehydrogenase subunit A: HU763_008055; nicotinate dehydrogenase subunit B: HU763_008050.
* (2R)-3-Sulfolactate <=> 3-Sulfopyruvate. (2R)-3-Sulfolactate + NAD+ <=> 3-Sulfopyruvate + NADH + H+ (R07136, EC 1.1.1.37). Catalysed by malate dehydrogenase: HU763_003465.
* 5-Carboxymethyl-2-hydroxymuconate <=> 5-Carboxy-2-oxohept-3-enedioate (R04379, EC 5.3.3.10). Catalysed by 5-carboxymethyl-2-hydroxymuconate isomerase: HU763_017980.
* 3-Oxopropanoate <=> Acetyl-CoA. 3-Oxopropanoate + CoA + NAD+ <=> Acetyl-CoA + CO2 + NADH + H+ (R00705, EC 1.2.1.18, 1.2.1.27). Catalysed by malonate-semialdehyde dehydrogenase (acetylating) / methylmalonate-semialdehyde dehydrogenase: HU763_003135, HU763_020820.
* 3-Oxopropanoate <=> Acetyl-CoA. 3-Oxopropanoate + CoA + NADP+ <=> Acetyl-CoA + CO2 + NADPH + H+ (R00706, EC 1.2.1.18). Catalysed by malonate-semialdehyde dehydrogenase (acetylating) / methylmalonate-semialdehyde dehydrogenase: HU763_003135, HU763_020820.
* Oxaloacetate <=> Phosphoenolpyruvate. ATP + Oxaloacetate <=> ADP + Phosphoenolpyruvate + CO2 (R00341, EC 4.1.1.49). Catalysed by phosphoenolpyruvate carboxykinase (ATP): HU763_001165.
* (S)-Malate <=> Pyruvate + CO2. (S)-Malate + NADP+ <=> Pyruvate + CO2 + NADPH + H+ (R00216, EC 1.1.1.40). Catalysed by malate dehydrogenase (oxaloacetate-decarboxylating)(NADP+): HU763_022950.
* Nitrite <=> Ammonia. Ammonia + 3 NAD+ + 2 H2O <=> Nitrite + 3 NADH + 3 H+ (R00787, EC 1.7.1.15). Catalysed by nitrite reductase (NADH) large subunit: nirB (HU763_006485); nitrite reductase (NADH) small subunit: nirD (HU763_006490).
* Thiosulfate <=> Tetrathionate. 2 Thiosulfate + 2 Ferricytochrome c <=> Tetrathionate + 2 Ferrocytochrome c (R00029, EC 1.8.2.2). Catalysed by thiosulfate dehydrogenase: HU763_015085.
* Thiosulfate <=> Sulfate. Thiosulfate + 5 H2O + 8 Ferricytochrome c <=> 2 Sulfate + 8 Ferrocytochrome c + 10 H+ (R10151). Catalysed by sulfur-oxidizing protein SoxY: HU763_013735.
* Acetaldehyde <=> Acetate. Acetaldehyde + NADP+ + H2O <=> Acetate + NADPH + H+ (R00711, EC 1.2.1.-). Catalysed by aldehyde dehydrogenase: HU763_002880, HU763_013720.
* Glycolate <=> Glyoxylate. Glycolate + NADP+ <=> Glyoxylate + NADPH + H+ (R00465, EC 1.1.1.79). Catalysed by glyoxylate/hydroxypyruvate/2-ketogluconate reductase: HU763_020455.
* Glycolate <=> Glyoxylate. Glycolate + Oxygen <=> Glyoxylate + Hydrogen peroxide (R00475, EC 1.1.3.15). Catalysed by glycolate dehydrogenase FAD-linked subunit: glcD (HU763_010490); glycolate dehydrogenase FAD-binding subunit: glcE (HU763_010485); glycolate dehydrogenase iron-sulfur subunit: glcF (HU763_010480).
* Glycolate <=> Glyoxylate. Glycolate + Acceptor <=> Glyoxylate + Reduced acceptor (R00476, EC 1.1.99.14). Catalysed by glycolate dehydrogenase FAD-linked subunit: glcD; glycolate dehydrogenase FAD-binding subunit: glcE; glycolate dehydrogenase iron-sulfur subunit: glcF.
* Glycolate <=> Glyoxylate. Glycolate + NAD+ <=> Glyoxylate + NADH + H+ (R00717, EC 1.1.1.29). Catalysed by glycerate dehydrogenase: HU763_004060.
* Succinate <=> Succinyl-CoA. Succinyl-CoA + Acetate <=> Acetyl-CoA + Succinate (R10343, EC 2.8.3.18). Catalysed by succinyl-CoA:acetate CoA-transferase: HU763_000580.
* Fumarate + Acetoacetate <=> 4-Fumarylacetoacetate. Acetoacetate + Fumarate <=> 4-Fumarylacetoacetate + H2O (R01364, EC 3.7.1.2). Catalysed by fumarylacetoacetase: fahA (HU763_020535).
* (S)-Malate <=> Glyoxylate. (S)-Malate + CoA <=> Acetyl-CoA + H2O + Glyoxylate (R00472, EC 2.3.3.9). Catalysed by malate synthase: HU763_001650, HU763_010470.
* Pyruvate <=> Phosphoenolpyruvate. ATP + Pyruvate <=> ADP + Phosphoenolpyruvate (R00200, EC 2.7.1.40). Catalysed by pyruvate kinase: pyk (HU763_016720), pyk (HU763_019770).
* Phosphoenolpyruvate <=> 3-Phosphonopyruvate (R00661, EC 5.4.2.9). Catalysed by phosphoenolpyruvate phosphomutase: aepX (HU763_013985).

This pathway is Microbial metabolism in diverse environments - Pseudomonas anuradhapurensis.
KEGG pathway panh01120
Class: Pathway map
